Benzoate degradation in an organism or community that the file does not name
Subsystem of 1496.17315.PATRIC.KEGGprot.bhi (csbl/cdifficile_diet_interactions), a genome-scale metabolic model of an organism or community that the file does not name. It holds 4 reactions and 10 genes.
The model file names no subsystems; reactions are grouped by the subsystem or pathway that their identifiers have in BiGG, VMH, KEGG or MetaCyc, so a group may be only a fragment of its pathway.
The model names genes by KEGG entries, such as pdx:Psed_0821. These are probably homologs, not this organism's own genes.

reaction | equation | compartment | EC | gene rule | PMID
2,5-Dihydro-5-oxofuran-2-acetate lyase (decyclizing) | cis,cis-Muconate + H+ <-> (+)-Muconolactone | cytosol | 5.5.1.1 | pdx:Psed_0821 | -
4-Carboxymuconolactone carboxy-lyase | 4-Carboxymuconolactone + H+ -> CO2 + 3-oxoadipate-enol-lactone | cytosol | 4.1.1.44 | mhu:Mhun_2735 or rsc:RCFBP_11121 | -
4-Carboxymethylbut-3-en-4-olide enol-lactonohydrolase | 3-oxoadipate-enol-lactone + H2O <-> 3-Oxoadipate + H+ | cytosol | 3.1.1.24 | play:DNR44_016215 or fsu:Fisuc_1824 or plx:CW734_05815 or pre:PCA10_17250 or hru:Halru_2066 or bcl:ABC1120 | -
2-Hydroxymuconate-Semialdehyde Formylhydrolase | 2-Hydroxymuconic semialdehyde + H2O -> Formate + H+ + Oxopent-4-enoate | cytosol | 3.7.1.9 | pnp:IJ22_48610 | -